Chlorophyll Biosynthesis in Rhodopseudomonas palustris CGA009
Subsystem of Rhodopseudomonas palustris CGA009 SEED model (ModelSEED/ProjectNotebooks), a genome-scale metabolic model of Rhodopseudomonas palustris CGA009. It holds 8 reactions and 10 genes.

- H2O + ATP + Mg + Protoporphyrin <=> ADP + Phosphate + 3 H+ + Mg-protoporphyrin IX in the cytosol. Mg-protoporphyrin IX magnesium-lyase (EC 6.6.1.1), encoded by (peg.1498 and peg.1499) or peg.1534.
- S-Adenosyl-L-methionine + Mg-protoporphyrin IX <=> S-Adenosyl-homocysteine + Mg-Protoporphyrin IX 13-monomethyl ester in the cytosol. S-adenosyl-L-methionine:magnesium-protoporphyrin-IX (EC 2.1.1.11), encoded by peg.1536.
- NADPH + O2 + H+ + Mg-Protoporphyrin IX 13-monomethyl ester <=> H2O + NADP + 13(1)-Hydroxy-Mg-protoporphyrin IX 13-monomethyl ester in the cytosol. magnesium-protoporphyrin-IX 13-monomethyl ester,NADPH:oxygen (EC 1.14.13.81), encoded by peg.1542.
- NADPH + O2 + H+ + 13(1)-Hydroxy-Mg-protoporphyrin IX 13-monomethyl ester <=> 2 H2O + NADP + 13(1)-Oxo-Mg-protoporphyrin IX 13-monomethyl ester in the cytosol. magnesium-protoporphyrin-IX 13-monomethyl ester,NADPH:oxygen (EC 1.14.13.81), encoded by peg.1542.
- NADPH + O2 + 13(1)-Oxo-Mg-protoporphyrin IX 13-monomethyl ester <=> 2 H2O + NADP + Divinylprotochlorophyllide in the cytosol. magnesium-protoporphyrin-IX 13-monomethyl ester,NADPH:oxygen (EC 1.14.13.81), encoded by peg.1542.
- 2 H+ + Divinylprotochlorophyllide <=> Protochlorophyllide in the cytosol. rxn04158, encoded by peg.1657.
- ATP + Protochlorophyllide <=> ADP + Phosphate + Chlorophyllide in the cytosol. rxn04160 (EC 1.18.-.-), encoded by peg.1532 and peg.1533 and peg.1535.
- Chlorophyllide + Phytyl diphosphate <=> PPi + Chlorophyll a in the cytosol. chlorophyllide-a:phytyl-diphosphate phytyltransferase (EC 2.5.1.62), encoded by peg.1522.